CG (cumbof/muODE): photorespiration II
Organism: an organism or community that the file does not name
9 reactions and 12 genes.

1. Glycolate:NAD+ oxidoreductase, EC 1.1.1.29
   NAD + Glycolate => H+ + Glyoxalate + NADH  (cytosol)
   Genes: CP102272_1_3700 or CP102272_1_4056 or CP102272_1_4189 or CP102272_1_4420 or CP102272_1_5030 or CP102272_1_5366 or CP102272_1_5402 or CP102272_1_553

2. D-Glycerate:NAD+ 2-oxidoreductase, EC 1.1.1.81
   NAD + Glycerate <=> H+ + NADH + Hydroxypyruvate  (cytosol)
   Genes: CP102272_1_3700 or CP102272_1_4056 or CP102272_1_5402 or CP102272_1_553

3. ATP:(R)-glycerate 2-phosphotransferase, EC 2.7.1.165
   ATP + Glycerate => H+ + ADP + 2-Phospho-D-glycerate  (cytosol)
   Genes: CP102272_1_1854

4. 2-Phospho-D-glycerate 2,3-phosphomutase, EC 5.4.2.12
   2-Phospho-D-glycerate <=> 3-Phosphoglycerate  (cytosol)
   Genes: CP102272_1_4013

5. Glycolate oxidase, EC 1.1.99.14
   Glycolate + Ubiquinone-8 => Glyoxalate + Ubiquinol-8  (cytosol)

6. Glycolate:(FAD) 2-oxidoreductase, EC 1.1.99.14
   H+ + Glycolate + FAD => Glyoxalate + FADH2  (cytosol)

7. 5,10-Methylenetetrahydrofolate:glycine hydroxymethyltransferase, EC 2.1.2.1
   H2O + Glycine + 5-10-Methylenetetrahydrofolate <=> L-Serine + Tetrahydrofolate  (cytosol)
   Genes: CP102272_1_1005

8. 5,10-methylenetetrahydromethanopterin:glycine hydroxymethyltransferase, EC 2.1.2.1
   L-Serine + H4MPT => H2O + Glycine + 5,10-Methylenetetrahydromethanopterin  (cytosol)
   Genes: CP102272_1_1005 Closed in the default model.

9. glycine synthase, EC 1.4.4.2
   NAD + Glycine + Tetrahydrofolate => CO2 + NH3 + NADH + 5-10-Methylenetetrahydrofolate  (cytosol)
   Genes: CP102272_1_61